Methane metabolism in Bacillus cereus 03BB102
Subsystem of AGORA2 Bacillus cereus 03BB102, a genome-scale metabolic model of Bacillus cereus 03BB102, version 2.01. It holds 4 reactions and 3 genes.

1. alpha,beta-Dihydroxyethyl-TPP:formaldehyde glycolaldehydetransferase
   alpha,beta-Dihydroxyethyl-ThDP + formaldehyde <=> glycerone + H+ + Thiamine diphosphate  (cytosol)
   Genes: WP_000366447.1

2. D-Xylulose-5-phosphate:formaldehyde glycolaldehydetransferase
   formaldehyde + D-xylulose 5-phosphate(2-) <=> glycerone + Glyceraldehyde 3-phosphate  (cytosol)
   Genes: WP_000366447.1

3. 5,10-Methylenetetrahydromethanopterin: NADP+ Oxidoreductase
   5,10-Methylenetetrahydromethanopterin + NADP+ <=> 5,10-Methenyl-5,6,7,8-tetrahydromethanopterin + NADPH  (cytosol)
   Genes: WP_000259550.1

4. S-(hydroxymethyl)glutathione:NADP+ oxidoreductase, EC 1.1.1.284
   S-(hydroxymethyl)glutathione(1-) + NADP+ <=> S-formylglutathionate(1-) + H+ + NADPH  (cytosol)
   Genes: WP_000649079.1